Carbon metabolism - Gilvimarinus japonicus
KEGG pathway gjp01200
Organism: Gilvimarinus japonicus (Prokaryotes > Bacteria > other Gammaproteobacteria > Gilvimarinus)
Genes are placed on KEGG's reference pathway by orthology. The organism may not use every step.
Only part of this genome's gene assignments is listed here.
Class: Pathway map

[Pentose phosphate pathway (Pentose phosphate cycle) (module M00004, complete in this genome)]
1. beta-D-Glucose 6-phosphate => D-Glucono-1,5-lactone 6-phosphate. beta-D-Glucose 6-phosphate + NADP+ <=> D-Glucono-1,5-lactone 6-phosphate + NADPH + H+ (R02736, EC 1.1.1.363, 1.1.1.49). Catalysed by glucose-6-phosphate 1-dehydrogenase: zwf (R50076_20130). Alternatively: beta-D-Glucose 6-phosphate + NAD+ <=> D-Glucono-1,5-lactone 6-phosphate + NADH + H+ (R10907, EC 1.1.1.363). Catalysed by glucose-6-phosphate 1-dehydrogenase: zwf.
2. D-Glucono-1,5-lactone 6-phosphate => 6-Phospho-D-gluconate. D-Glucono-1,5-lactone 6-phosphate + H2O <=> 6-Phospho-D-gluconate (R02035, EC 3.1.1.31). Catalysed by 6-phosphogluconolactonase: pgl (R50076_20120).
3. 6-Phospho-D-gluconate => D-Ribulose 5-phosphate. 6-Phospho-D-gluconate + NADP+ <=> D-Ribulose 5-phosphate + CO2 + NADPH + H+ (R01528, EC 1.1.1.44). Catalysed by 6-phosphogluconate dehydrogenase: gnd (R50076_29330). Alternatively: 6-Phospho-D-gluconate + NAD+ <=> D-Ribulose 5-phosphate + CO2 + NADH + H+ (R10221, EC 1.1.1.343). Catalysed by 6-phosphogluconate dehydrogenase: gnd.
4. D-Ribulose 5-phosphate <=> D-Xylulose 5-phosphate (R01529, EC 5.1.3.1). Catalysed by ribulose-phosphate 3-epimerase: rpe (R50076_26660).
5. From the product of step 3: D-Ribulose 5-phosphate <=> D-Ribose 5-phosphate. D-Ribose 5-phosphate <=> D-Ribulose 5-phosphate (R01056, EC 5.3.1.6). Catalysed by ribose 5-phosphate isomerase A: rpiA (R50076_32860).
6. D-Ribose 5-phosphate + D-Xylulose 5-phosphate <=> Sedoheptulose 7-phosphate + D-Glyceraldehyde 3-phosphate. Sedoheptulose 7-phosphate + D-Glyceraldehyde 3-phosphate <=> D-Ribose 5-phosphate + D-Xylulose 5-phosphate (R01641, EC 2.2.1.1). Catalysed by transketolase: tkt (R50076_33230).
7. Sedoheptulose 7-phosphate + D-Glyceraldehyde 3-phosphate <=> D-Erythrose 4-phosphate + D-Fructose 6-phosphate (R08575, EC 2.2.1.2). Catalysed by transaldolase: tal (R50076_24560).
8. D-Erythrose 4-phosphate + D-Xylulose 5-phosphate <=> D-Fructose 6-phosphate + D-Glyceraldehyde 3-phosphate. D-Fructose 6-phosphate + D-Glyceraldehyde 3-phosphate <=> D-Erythrose 4-phosphate + D-Xylulose 5-phosphate (R01067, EC 2.2.1.1). Catalysed by transketolase: tkt.
9. D-Fructose 6-phosphate <=> alpha-D-Glucose 6-phosphate. alpha-D-Glucose 6-phosphate <=> D-Fructose 6-phosphate (R13199, EC 5.3.1.9). Catalysed by glucose-6-phosphate isomerase: pgi (R50076_20150).
10. alpha-D-Glucose 6-phosphate <=> beta-D-Glucose 6-phosphate (R02739, EC 5.3.1.9). Catalysed by glucose-6-phosphate isomerase: pgi.

[Glycolysis (Embden-Meyerhof pathway), glucose => pyruvate (module M00001, complete in this genome)]
1. alpha-D-Glucose => alpha-D-Glucose 6-phosphate. Reaction R01786 or R02189 or R09085.
2. alpha-D-Glucose 6-phosphate <=> D-Fructose 6-phosphate. Reaction R13199 (pgi), as in step 9 of module M00004.
3. D-Fructose 6-phosphate => D-Fructose 1,6-bisphosphate. Reaction R00756 or R05805.
4. D-Fructose 1,6-bisphosphate <=> Glycerone phosphate + D-Glyceraldehyde 3-phosphate (R01068, EC 4.1.2.13). Catalysed by fructose-bisphosphate aldolase, class II: fbaA_1 (R50076_01210), fbaA_2 (R50076_09710); fructose-bisphosphate aldolase, class I: fbaB (R50076_23540).
5. Glycerone phosphate <=> D-Glyceraldehyde 3-phosphate. D-Glyceraldehyde 3-phosphate <=> Glycerone phosphate (R01015, EC 5.3.1.1). Catalysed by triosephosphate isomerase (TIM): tpiA_1 (R50076_01220), tpiA_2 (R50076_25690), tpiA_3 (R50076_28150).
6. D-Glyceraldehyde 3-phosphate <=> 3-Phospho-D-glyceroyl phosphate. D-Glyceraldehyde 3-phosphate + Orthophosphate + NAD+ <=> 3-Phospho-D-glyceroyl phosphate + NADH + H+ (R01061, EC 1.2.1.12). Catalysed by glyceraldehyde 3-phosphate dehydrogenase (phosphorylating): gap (R50076_20100).
7. 3-Phospho-D-glyceroyl phosphate <=> 3-Phospho-D-glycerate. ATP + 3-Phospho-D-glycerate <=> ADP + 3-Phospho-D-glyceroyl phosphate (R01512, EC 2.7.2.3). Catalysed by phosphoglycerate kinase: pgk (R50076_33240).
8. 3-Phospho-D-glycerate <=> 2-Phospho-D-glycerate. 2-Phospho-D-glycerate <=> 3-Phospho-D-glycerate (R01518, EC 5.4.2.12). Catalysed by 2,3-bisphosphoglycerate-independent phosphoglycerate mutase: gpmI (R50076_33110).
9. 2-Phospho-D-glycerate <=> Phosphoenolpyruvate. 2-Phospho-D-glycerate <=> Phosphoenolpyruvate + H2O (R00658, EC 4.2.1.11). Catalysed by enolase 1/2/3: eno (R50076_23970).
10. Phosphoenolpyruvate => Pyruvate. ATP + Pyruvate <=> ADP + Phosphoenolpyruvate (R00200, EC 2.7.1.40). Catalysed by pyruvate kinase: pyk (R50076_20090).

[Entner-Doudoroff pathway, glucose-6P => glyceraldehyde-3P + pyruvate (module M00008, complete in this genome)]
1. beta-D-Glucose 6-phosphate => D-Glucono-1,5-lactone 6-phosphate. Reaction R02736 (zwf), as in step 1 of module M00004.
2. D-Glucono-1,5-lactone 6-phosphate => 6-Phospho-D-gluconate. Reaction R02035 (pgl), as in step 2 of module M00004.
3. 6-Phospho-D-gluconate => 2-Dehydro-3-deoxy-6-phospho-D-gluconate. 6-Phospho-D-gluconate <=> 2-Dehydro-3-deoxy-6-phospho-D-gluconate + H2O (R02036, EC 4.2.1.12). Catalysed by phosphogluconate dehydratase: edd (R50076_20140).
4. 2-Dehydro-3-deoxy-6-phospho-D-gluconate <=> D-Glyceraldehyde 3-phosphate + Pyruvate (R05605, EC 4.1.2.14). Catalysed by 2-dehydro-3-deoxyphosphogluconate aldolase / (4S)-4-hydroxy-2-oxoglutarate aldolase: eda (R50076_20110).

[Glycine cleavage system (module M00621, complete in this genome)]
1. Glycine + Lipoylprotein <=> [Protein]-S8-aminomethyldihydrolipoyllysine + CO2 (R03425, EC 1.4.4.2). Catalysed by glycine cleavage system P protein (glycine dehydrogenase): gcvP (R50076_13470).
2. [Protein]-S8-aminomethyldihydrolipoyllysine + Tetrahydrofolate <=> Dihydrolipoylprotein + 5,10-Methylenetetrahydrofolate + Ammonia (R04125, EC 2.1.2.10). Catalysed by glycine cleavage system T protein (aminomethyltransferase): gcvT (R50076_05170).
3. Dihydrolipoylprotein => Lipoylprotein. Dihydrolipoylprotein + NAD+ <=> Lipoylprotein + NADH + H+ (R03815, EC 1.8.1.4). Catalysed by dihydrolipoyl dehydrogenase: lpdA (R50076_20600).
4. From the substrate of step 2: Glycine + Tetrahydrofolate => Ammonia + 5,10-Methylenetetrahydrofolate. Glycine + Tetrahydrofolate + NAD+ <=> 5,10-Methylenetetrahydrofolate + Ammonia + CO2 + NADH + H+ (R01221, EC 1.4.1.27). Catalysed by glycine cleavage system P protein (glycine dehydrogenase): gcvP; dihydrolipoyl dehydrogenase: lpdA; glycine cleavage system T protein (aminomethyltransferase): gcvT; glycine cleavage system H protein: gcvH (R50076_05160).

[Cysteine biosynthesis, serine => cysteine (module M00021, complete in this genome)]
1. L-Serine => O-Acetyl-L-serine. L-Serine + Acetyl-CoA <=> O-Acetyl-L-serine + CoA (R00586, EC 2.3.1.30). Catalysed by serine O-acetyltransferase: cysE_1 (R50076_23250), cysE_2 (R50076_30430).
2. O-Acetyl-L-serine + Hydrogen sulfide => L-Cysteine. O-Acetyl-L-serine + Hydrogen sulfide <=> L-Cysteine + Acetate (R00897, EC 2.5.1.47). Catalysed by cysteine synthase: cysK (R50076_23620).

[Citrate cycle, first carbon oxidation, oxaloacetate => 2-oxoglutarate (module M00010, complete in this genome)]
1. Oxaloacetate + Acetyl-CoA <=> Citrate. Citrate + CoA <=> Acetyl-CoA + H2O + Oxaloacetate (R00351, EC 2.3.3.1). Catalysed by citrate synthase: gltA (R50076_20670).
2. Citrate => Isocitrate. Citrate <=> cis-Aconitate + H2O (R01325, EC 4.2.1.3). Catalysed by aconitate hydratase 2 / 2-methylisocitrate dehydratase: acnB (R50076_19450); aconitate hydratase A / 2-methylisocitrate dehydratase: acnA (R50076_00730). Then: Isocitrate <=> cis-Aconitate + H2O (R01900, EC 4.2.1.3). Catalysed by aconitate hydratase 2 / 2-methylisocitrate dehydratase: acnB; aconitate hydratase A / 2-methylisocitrate dehydratase: acnA. Alternatively: Citrate <=> Isocitrate (R01324, EC 4.2.1.3). Catalysed by aconitate hydratase 2 / 2-methylisocitrate dehydratase: acnB; aconitate hydratase A / 2-methylisocitrate dehydratase: acnA.
3. Isocitrate => 2-Oxoglutarate. Reaction R01899 then R00268 or R00267 or R00709.

[Reductive pentose phosphate cycle (Calvin cycle) (module M00165, partly present)]
1. CO2 + D-Ribulose 1,5-bisphosphate => 3-Phospho-D-glycerate. Reaction R00024.
2. 3-Phospho-D-glycerate <=> 3-Phospho-D-glyceroyl phosphate. Reaction R01512 (pgk), as in step 7 of module M00001.
3. 3-Phospho-D-glyceroyl phosphate <=> D-Glyceraldehyde 3-phosphate. Reaction R01061 (gap), as in step 6 of module M00001.
4. D-Glyceraldehyde 3-phosphate <=> Glycerone phosphate. Reaction R01015 (tpiA_1, tpiA_2, tpiA_3), as in step 5 of module M00001.
5. D-Glyceraldehyde 3-phosphate + Glycerone phosphate <=> D-Fructose 1,6-bisphosphate. Reaction R01068 (fbaA_1, fbaA_2, fbaB), as in step 4 of module M00001.
6. D-Fructose 1,6-bisphosphate => D-Fructose 6-phosphate. D-Fructose 1,6-bisphosphate + H2O <=> D-Fructose 6-phosphate + Orthophosphate (R00762, EC 3.1.3.11). Catalysed by fructose-1,6-bisphosphatase I: R50076_01200, R50076_25680.
7. D-Fructose 6-phosphate + D-Glyceraldehyde 3-phosphate <=> D-Erythrose 4-phosphate + D-Xylulose 5-phosphate. Reaction R01067 (tkt), as in step 8 of module M00004.
8. D-Erythrose 4-phosphate + Glycerone phosphate => Sedoheptulose 1,7-bisphosphate. Sedoheptulose 1,7-bisphosphate <=> Glycerone phosphate + D-Erythrose 4-phosphate (R01829, EC 4.1.2.13). Catalysed by fructose-bisphosphate aldolase, class II: fbaA_1, fbaA_2; fructose-bisphosphate aldolase, class I: fbaB.
9. From the product of step 7: D-Erythrose 4-phosphate + D-Fructose 6-phosphate <=> Sedoheptulose 7-phosphate + D-Glyceraldehyde 3-phosphate. Reaction R08575 (tal), as in step 7 of module M00004.
10. From the product of step 8: Sedoheptulose 1,7-bisphosphate => Sedoheptulose 7-phosphate. Reaction R01845.
11. Sedoheptulose 7-phosphate + D-Glyceraldehyde 3-phosphate <=> D-Ribose 5-phosphate + D-Xylulose 5-phosphate. Reaction R01641 (tkt), as in step 6 of module M00004.
12. D-Ribose 5-phosphate <=> D-Ribulose 5-phosphate. Reaction R01056 (rpiA), as in step 5 of module M00004.
13. From the product of step 11: D-Xylulose 5-phosphate <=> D-Ribulose 5-phosphate. Reaction R01529 (rpe), as in step 4 of module M00004.
14. D-Ribulose 5-phosphate => D-Ribulose 1,5-bisphosphate. Reaction R01523.

[Serine biosynthesis, glycerate-3P => serine (module M00020, partly present)]
1. 3-Phospho-D-glycerate => 3-Phosphonooxypyruvate. Reaction R01513.
2. 3-Phosphonooxypyruvate => O-Phospho-L-serine. O-Phospho-L-serine + 2-Oxoglutarate <=> 3-Phosphonooxypyruvate + L-Glutamate (R04173, EC 2.6.1.52). Catalysed by phosphoserine aminotransferase: R50076_12400.
3. O-Phospho-L-serine => L-Serine. O-Phospho-L-serine + H2O <=> L-Serine + Orthophosphate (R00582, EC 3.1.3.3). Catalysed by phosphoserine phosphatase: serB (R50076_04250); phosphoserine / homoserine phosphotransferase: thrH (R50076_17990).

[Further reactions]
- Acetyl-CoA => Malonyl-CoA. ATP + Acetyl-CoA + HCO3- <=> ADP + Orthophosphate + Malonyl-CoA (R00742, EC 6.4.1.2). Catalysed by acetyl-CoA carboxylase, biotin carboxylase subunit: accC (R50076_08150); acetyl-CoA carboxylase carboxyl transferase subunit beta: accD (R50076_14520); acetyl-CoA carboxylase biotin carboxyl carrier protein: accB (R50076_08160).
- 3-Hydroxypropionyl-CoA => Propenoyl-CoA. 3-Hydroxypropionyl-CoA <=> Propenoyl-CoA + H2O (R03045, EC 4.2.1.17). Catalysed by 3-hydroxyacyl-CoA dehydrogenase / enoyl-CoA hydratase / 3-hydroxybutyryl-CoA epimerase / enoyl-CoA isomerase: fadB (R50076_18280).
- Succinate <=> Fumarate. Quinone + Succinate <=> Hydroquinone + Fumarate (R02164, EC 1.3.5.1). Catalysed by succinate dehydrogenase flavoprotein subunit: sdhA (R50076_20640); succinate dehydrogenase iron-sulfur subunit: R50076_20630; succinate dehydrogenase cytochrome b subunit: sdhC (R50076_20660); succinate dehydrogenase membrane anchor subunit: sdhD (R50076_20650).
- Crotonoyl-CoA <=> (S)-3-Hydroxybutanoyl-CoA. (S)-3-Hydroxybutanoyl-CoA <=> Crotonoyl-CoA + H2O (R03026, EC 4.2.1.17). Catalysed by 3-hydroxyacyl-CoA dehydrogenase / enoyl-CoA hydratase / 3-hydroxybutyryl-CoA epimerase / enoyl-CoA isomerase: fadB.
- (S)-3-Hydroxybutanoyl-CoA <=> Acetoacetyl-CoA. (S)-3-Hydroxybutanoyl-CoA + NAD+ <=> Acetoacetyl-CoA + NADH + H+ (R01975, EC 1.1.1.35). Catalysed by 3-hydroxyacyl-CoA dehydrogenase / enoyl-CoA hydratase / 3-hydroxybutyryl-CoA epimerase / enoyl-CoA isomerase: fadB.
- Phosphoenolpyruvate => Oxaloacetate. Orthophosphate + Oxaloacetate <=> H2O + Phosphoenolpyruvate + CO2 (R00345, EC 4.1.1.31). Catalysed by phosphoenolpyruvate carboxylase: ppc (R50076_30890).
- Succinate <=> Succinyl-CoA. ATP + Succinate + CoA <=> ADP + Orthophosphate + Succinyl-CoA (R00405, EC 6.2.1.5). Catalysed by succinyl-CoA synthetase alpha subunit: sucD (R50076_20580); succinyl-CoA synthetase beta subunit: sucC (R50076_20590).
- Acetate => Acetyl-CoA. ATP + Acetate + CoA <=> AMP + Diphosphate + Acetyl-CoA (R00235, EC 6.2.1.1). Catalysed by acetyl-CoA synthetase: acs (R50076_04000).
- 10-Formyltetrahydrofolate => 5,10-Methenyltetrahydrofolate. 5,10-Methenyltetrahydrofolate + H2O <=> 10-Formyltetrahydrofolate + H+ (R01655, EC 3.5.4.9). Catalysed by methylenetetrahydrofolate dehydrogenase (NADP+) / methenyltetrahydrofolate cyclohydrolase: folD (R50076_14240).
- 5,10-Methenyltetrahydrofolate => 5,10-Methylenetetrahydrofolate. 5,10-Methylenetetrahydrofolate + NADP+ <=> 5,10-Methenyltetrahydrofolate + NADPH (R01220, EC 1.5.1.5). Catalysed by methylenetetrahydrofolate dehydrogenase (NADP+) / methenyltetrahydrofolate cyclohydrolase: folD.
- 5,10-Methylenetetrahydrofolate => 5-Methyltetrahydrofolate. 5-Methyltetrahydrofolate + NAD+ <=> 5,10-Methylenetetrahydrofolate + NADH + H+ (R07168, EC 1.5.1.54). Catalysed by methylenetetrahydrofolate reductase (NADH): metF (R50076_33180).
- 2-Dehydro-3-deoxy-D-gluconate => 2-Dehydro-3-deoxy-6-phospho-D-gluconate. ATP + 2-Dehydro-3-deoxy-D-gluconate <=> ADP + 2-Dehydro-3-deoxy-6-phospho-D-gluconate (R01541, EC 2.7.1.45). Catalysed by 2-dehydro-3-deoxygluconokinase: R50076_01260, R50076_05710.
- (Z)-But-2-ene-1,2,3-tricarboxylate <=> (2S,3R)-3-Hydroxybutane-1,2,3-tricarboxylate. (2S,3R)-3-Hydroxybutane-1,2,3-tricarboxylate <=> (Z)-But-2-ene-1,2,3-tricarboxylate + H2O (R04425, EC 4.2.1.99). Catalysed by aconitate hydratase 2 / 2-methylisocitrate dehydratase: acnB; aconitate hydratase A / 2-methylisocitrate dehydratase: acnA.
- Pyruvate => Acetyl-CoA. Pyruvate + CoA + NAD+ <=> Acetyl-CoA + CO2 + NADH + H+ (R00209, EC 1.2.1.104). Catalysed by pyruvate dehydrogenase E1 component: aceE (R50076_15970); dihydrolipoyl dehydrogenase: lpdA; pyruvate dehydrogenase E2 component (dihydrolipoyllysine-residue acetyltransferase): aceF (R50076_15980).
- Crotonoyl-CoA => Butanoyl-CoA. Butanoyl-CoA + NAD+ <=> Crotonoyl-CoA + NADH + H+ (R01171, EC 1.3.1.44). Catalysed by enoyl-[acyl-carrier protein] reductase / trans-2-enoyl-CoA reductase (NAD+): fabV (R50076_24860).
- 2-Oxoglutarate => Succinyl-CoA. 2-Oxoglutarate + CoA + NAD+ <=> Succinyl-CoA + CO2 + NADH + H+ (R08549, EC 1.2.1.105). Catalysed by dihydrolipoyl dehydrogenase: lpdA; 2-oxoglutarate dehydrogenase E2 component (dihydrolipoamide succinyltransferase): odhB (R50076_20610).
- alpha-D-Glucose 6-phosphate <=> beta-D-Fructose 6-phosphate (R02740, EC 5.3.1.9). Catalysed by glucose-6-phosphate isomerase: pgi.
- L-Serine => Ammonia + Pyruvate. L-Serine <=> Pyruvate + Ammonia (R00220, EC 4.3.1.19). Catalysed by threonine dehydratase: ilvA (R50076_32870).
- Formaldehyde => Formate. S-Formylglutathione + H2O <=> Formate + Glutathione (R00527, EC 3.1.2.12). Catalysed by S-formylglutathione hydrolase: fghA (R50076_32260).

[Modules complete in this genome]
- Cysteine biosynthesis, serine => cysteine (M00021)
- Citrate cycle, first carbon oxidation, oxaloacetate => 2-oxoglutarate (M00010)
- Citrate cycle, second carbon oxidation, 2-oxoglutarate => oxaloacetate (M00011)
- Glycolysis, core module involving three-carbon compounds (M00002)
- Pentose phosphate pathway (Pentose phosphate cycle) (M00004)
- Pentose phosphate pathway, oxidative phase, glucose-6P => ribulose-5P (M00006)
- Glycolysis (Embden-Meyerhof pathway), glucose => pyruvate (M00001)
- Pentose phosphate pathway, non-oxidative phase, fructose-6P => ribose-5P (M00007)
- Entner-Doudoroff pathway, glucose-6P => glyceraldehyde-3P + pyruvate (M00008)
- Glycine cleavage system (M00621)
- Pyruvate oxidation, pyruvate => acetyl-CoA (M00307)
